Pathway: Arginine biosynthesis - Methanothermobacter sp. CaT2
KEGG pathway metc00220
Organism: Methanothermobacter sp. CaT2 (Prokaryotes > Archaea > Methanobacteriota > Methanothermobacter)
Derived from the reference map by orthology, which does not show that the pathway is active here.
Class: Metabolism > Amino acid metabolism

Ornithine biosynthesis, glutamate => ornithine (module M00028, complete in this genome)
1. L-Glutamate => N-Acetyl-L-glutamate. Acetyl-CoA + L-Glutamate <=> CoA + N-Acetyl-L-glutamate (R00259, EC 2.3.1.1). Catalysed by glutamate N-acetyltransferase / amino-acid N-acetyltransferase: MTCT_0149.
2. N-Acetyl-L-glutamate => N-Acetyl-L-glutamate 5-phosphate. ATP + N-Acetyl-L-glutamate <=> ADP + N-Acetyl-L-glutamate 5-phosphate (R02649, EC 2.7.2.8). Catalysed by acetylglutamate kinase: MTCT_0150.
3. N-Acetyl-L-glutamate 5-phosphate => N-Acetyl-L-glutamate 5-semialdehyde. N-Acetyl-L-glutamate 5-semialdehyde + Orthophosphate + NADP+ <=> N-Acetyl-L-glutamate 5-phosphate + NADPH + H+ (R03443, EC 1.2.1.38). Catalysed by N-acetyl-gamma-glutamyl-phosphate reductase: MTCT_0759.
4. N-Acetyl-L-glutamate 5-semialdehyde => N-Acetylornithine. N-Acetylornithine + 2-Oxoglutarate <=> N-Acetyl-L-glutamate 5-semialdehyde + L-Glutamate (R02283, EC 2.6.1.11). Catalysed by acetylornithine/N-succinyldiaminopimelate aminotransferase: MTCT_1213.
5. N-Acetylornithine <=> L-Ornithine. N-Acetylornithine + L-Glutamate <=> L-Ornithine + N-Acetyl-L-glutamate (R02282, EC 2.3.1.35). Catalysed by glutamate N-acetyltransferase / amino-acid N-acetyltransferase: MTCT_0149.

Arginine biosynthesis, ornithine => arginine (module M00844, complete in this genome)
1. Carbamoyl phosphate + L-Ornithine => L-Citrulline. Carbamoyl phosphate + L-Ornithine <=> Orthophosphate + L-Citrulline (R01398, EC 2.1.3.3). Catalysed by ornithine carbamoyltransferase: MTCT_1314.
2. L-Citrulline + L-Aspartate => N-(L-Arginino)succinate. ATP + L-Citrulline + L-Aspartate <=> AMP + Diphosphate + N-(L-Arginino)succinate (R01954, EC 6.3.4.5). Catalysed by argininosuccinate synthase: MTCT_1146.
3. N-(L-Arginino)succinate => L-Arginine + Fumarate. N-(L-Arginino)succinate <=> Fumarate + L-Arginine (R01086, EC 4.3.2.1). Catalysed by argininosuccinate lyase: MTCT_0232.

Ornithine-ammonia cycle (module M00978, partly present)
1. Ammonia => L-Glutamine. ATP + L-Glutamate + Ammonia <=> ADP + Orthophosphate + L-Glutamine (R00253, EC 6.3.1.2). Catalysed by glutamine synthetase: MTCT_1427.
2. L-Glutamine => Carbamoyl phosphate. 2 ATP + L-Glutamine + HCO3- + H2O <=> 2 ADP + Orthophosphate + L-Glutamate + Carbamoyl phosphate (R00575, EC 6.3.5.5). Catalysed by carbamoyl-phosphate synthase large subunit: MTCT_0905; carbamoyl-phosphate synthase small subunit: MTCT_0906.
3. Carbamoyl phosphate => L-Citrulline. Reaction R01398 (MTCT_1314), as in step 1 of module M00844.
4. L-Citrulline => N-(L-Arginino)succinate. Reaction R01954 (MTCT_1146), as in step 2 of module M00844.
5. N-(L-Arginino)succinate => L-Arginine. Reaction R01086 (MTCT_0232), as in step 3 of module M00844.
6. L-Arginine => CO2 + Ammonia. Reaction R13308. No gene is listed for this step.

Further reactions
L-Glutamine => Ammonia. L-Glutamine + H2O <=> L-Glutamate + Ammonia (R00256, EC 3.5.1.2, 6.3.5.5). Catalysed by carbamoyl-phosphate synthase large subunit: MTCT_0905; carbamoyl-phosphate synthase small subunit: MTCT_0906; phosphoribosylformylglycinamidine synthase subunit PurQ / glutaminase: MTCT_0134.

Modules complete in this genome
Ornithine biosynthesis, glutamate => ornithine (M00028)
Arginine biosynthesis, ornithine => arginine (M00844)
